Various types of N-glycan biosynthesis in Pan paniscus
Subsystem of Path2Models BMID000000142379, a genome-scale metabolic model of Pan paniscus. It holds 16 reactions and 29 genes.
The model assigns no subsystems; reactions are grouped by the KEGG pathway of their KEGG reaction, so a group may be only a fragment of its pathway. Arrows are two-way because the pipeline did not curate directions.

1. UDP-galactose:N-acetyl-beta-D-glucosaminylglycopeptide beta-1,4-galactosyltransferase (MNXR59990_i), EC 2.4.1.38
   2 UDP + MNXM9272 <-> 2 UDP-alpha-D-galactose + MNXM9279  (intracellular)
   Genes: B4GALT1 or B4GALT2 or B4GALT3

2. MNXR59989_i, EC 2.4.1.68
   GDP-beta-L-fucose(2-) + MNXM4136 <-> GDP(2-) + MNXM9279  (intracellular)
   Genes: FUT8

3. GDPmannose:glycolipid 1,3-alpha-D-mannosyltransferase (MNXR59757_i), EC 2.4.1.132
   GDP(2-) + alpha-D-Mannosyl-beta-D-mannosyl-diacetylchitobiosyldiphosphodolichol <-> beta-D-Mannosyldiacetylchitobiosyldiphosphodolichol + GDP-alpha-D-mannose  (intracellular)
   Genes: ALG2

4. GDPmannose:chitobiosyldiphosphodolichol beta-D-mannosyltransferase (MNXR59659_i), EC 2.4.1.142
   GDP(2-) + beta-D-Mannosyldiacetylchitobiosyldiphosphodolichol <-> N,N'-Diacetylchitobiosyldiphosphodolichol + GDP-alpha-D-mannose  (intracellular)
   Genes: ALG1

5. UDP-N-acetyl-D-glucosamine:N-acetyl-D-glucosaminyl diphosphodolichol N-acetyl-D-glucosaminyltransferase (MNXR59657_i), EC 2.4.1.141
   H(+) + UDP + N,N'-Diacetylchitobiosyldiphosphodolichol <-> UDP-N-acetyl-alpha-D-glucosamine(2-) + N-Acetyl-D-glucosaminyldiphosphodolichol  (intracellular)
   Genes: ALG14 or ALG13

6. MNXR59986_i, EC 2.4.1.143
   UDP + MNXM4136 <-> UDP-N-acetyl-alpha-D-glucosamine(2-) + MNXM7900  (intracellular)
   Genes: MGAT2

7. R05984_c (MNXR16408_i), EC 3.2.1.114
   2 H2O + MNXM9313 <-> 2 D-mannopyranose + MNXM7900  (intracellular)
   Genes: MAN2A1 or MAN2A2

8. R05982_c (MNXR16406_i), EC 3.2.1.113
   4 H2O + MNXM6479 <-> 4 D-mannopyranose + MNXM9328  (intracellular)
   Genes: MAN1A2 or MAN1A1 or MAN1C1 or MAN1B1

9. R05983_c (MNXR59985_i), EC 2.4.1.101
   UDP + MNXM9313 <-> UDP-N-acetyl-alpha-D-glucosamine(2-) + MNXM9328  (intracellular)
   Genes: MGAT1

10. MNXR59988_i, EC 2.4.1.145
   UDP + MNXM9270 <-> MNXM4136 + UDP-N-acetyl-alpha-D-glucosamine(2-)  (intracellular)
   Genes: MGAT4B or MGAT4D or MGAT4A

11. alpha 1,2-mannosyloligosaccharide alpha-D-mannohydrolase (MNXR16845_i), EC 3.2.1.113
   H2O + MNXM6479 <-> D-mannopyranose + MNXM7899  (intracellular)
   Genes: MAN1A2 or MAN1A1 or MAN1C1 or MAN1B1

12. GDP-D-mannose:D-Man-alpha-(1->3)-D-Man-beta-(1->4)-D-GlcNAc-beta-(1->4)-D-GlcNAc-diphosphodolichol alpha-6-mannosyltransferase (MNXR60052_i), EC 2.4.1.257
   GDP(2-) + MNXM9296 <-> alpha-D-Mannosyl-beta-D-mannosyl-diacetylchitobiosyldiphosphodolichol + GDP-alpha-D-mannose  (intracellular)
   Genes: ALG2

13. R05976_c (MNXR36248_i), EC 2.4.99.18
   Dolichyl diphosphate + MNXM9288 <-> Protein asparagine + MNXM9308  (intracellular)
   Genes: STT3B or STT3A or DDOST or RPN2 or RPN1 or TUSC3 or DAD1

14. MNXR36298_i, EC 2.4.1.260
   Dolichyl phosphate + MNXM9273 <-> Dolichyl phosphate D-mannose + MNXM9265  (intracellular)
   Genes: ALG12

15. R06258_c (MNXR36296_i), EC 2.4.1.258
   Dolichyl phosphate + MNXM9262 <-> Dolichyl phosphate D-mannose + (alpha-D-Mannosyl)4-beta-D-mannosyl-diacetylchitobiosyldiphosphodolichol  (intracellular)
   Genes: ALG3

16. R06261_c (MNXR36299_i), EC 2.4.1.261
   Dolichyl phosphate D-mannose + MNXM9273 <-> (alpha-D-Mannosyl)8-beta-D-mannosyl-diacetylchitobiosyldiphosphodolichol + Dolichyl phosphate  (intracellular)
   Genes: ALG9

Genes: ALG14, ALG13, ALG12, ALG3, FUT8, B4GALT1, B4GALT2, B4GALT3, MGAT2, MAN2A1, MAN2A2, MAN1A2, MAN1A1, MAN1C1, MAN1B1, MGAT4B, MGAT4D, MGAT4A, STT3B, STT3A, DDOST, RPN2, RPN1, TUSC3, DAD1, ALG2, ALG1, ALG9, MGAT1